Pathway: Biosynthesis of secondary metabolites - Agaricus bisporus var. bisporus H97 (part 1 of 3)
KEGG pathway abv01110
Organism: Agaricus bisporus var. bisporus H97 (Eukaryotes > Fungi > Basidiomycetes > Agaricomycetes)
Projected from a reference pathway through KEGG orthologs, so not all of it need apply to this organism.
Class: Pathway map

Ergocalciferol biosynthesis, FPP => ergosterol/ergocalciferol (module M00102, complete in this genome):
1) trans,trans-Farnesyl diphosphate <=> Presqualene diphosphate. 2 trans,trans-Farnesyl diphosphate <=> Diphosphate + Presqualene diphosphate (R00702, EC 2.5.1.21). Catalysed by farnesyl-diphosphate farnesyltransferase: AGABI2DRAFT_50291 (AGABI2DRAFT50291).
2) Presqualene diphosphate <=> Squalene. Presqualene diphosphate + NADPH + H+ <=> Diphosphate + Squalene + NADP+ (R02872, EC 2.5.1.21). Catalysed by farnesyl-diphosphate farnesyltransferase: AGABI2DRAFT_50291.
3) Squalene <=> (S)-2,3-Epoxysqualene. Squalene + Oxygen + [Reduced NADPH---hemoprotein reductase] <=> (S)-2,3-Epoxysqualene + [Oxidized NADPH---hemoprotein reductase] + H2O (R02874, EC 1.14.14.17). Catalysed by squalene monooxygenase: AGABI2DRAFT_205454 (AGABI2DRAFT205454).
4) (S)-2,3-Epoxysqualene <=> Lanosterol (R03199, EC 5.4.99.7). Catalysed by lanosterol synthase: AGABI2DRAFT_206259 (AGABI2DRAFT206259).
5) Lanosterol <=> 4,4-Dimethyl-5alpha-cholesta-8,14,24-trien-3beta-ol. Lanosterol + 3 [Reduced NADPH---hemoprotein reductase] + 3 Oxygen <=> 4,4-Dimethyl-5alpha-cholesta-8,14,24-trien-3beta-ol + Formate + 3 [Oxidized NADPH---hemoprotein reductase] + 4 H2O (R05640, EC 1.14.14.154). Catalysed by sterol 14alpha-demethylase: AGABI2DRAFT_191124 (AGABI2DRAFT191124).
6) 4,4-Dimethyl-5alpha-cholesta-8,14,24-trien-3beta-ol <=> 14-Demethyllanosterol. 14-Demethyllanosterol + NADP+ <=> 4,4-Dimethyl-5alpha-cholesta-8,14,24-trien-3beta-ol + NADPH + H+ (R05639, EC 1.3.1.70). Catalysed by Delta14-sterol reductase: AGABI2DRAFT_191223 (AGABI2DRAFT191223).
7) 14-Demethyllanosterol <=> 4alpha-Methylzymosterol-4-carboxylate. 14-Demethyllanosterol + 6 Ferrocytochrome b5 + 3 Oxygen + 6 H+ <=> 4alpha-Methylzymosterol-4-carboxylate + 6 Ferricytochrome b5 + 4 H2O (R07509, EC 1.14.18.9). Catalysed by methylsterol monooxygenase: AGABI2DRAFT_228680 (AGABI2DRAFT228680).
8) 4alpha-Methylzymosterol-4-carboxylate <=> 3-Keto-4-methylzymosterol. 4alpha-Methylzymosterol-4-carboxylate + NADP+ <=> 3-Keto-4-methylzymosterol + NADPH + H+ + CO2 (R07494, EC 1.1.1.170). Catalysed by sterol-4alpha-carboxylate 3-dehydrogenase (decarboxylating): AGABI2DRAFT_193828 (AGABI2DRAFT193828).
9) 3-Keto-4-methylzymosterol <=> 4alpha-Methylzymosterol. 3-Keto-4-methylzymosterol + NADPH + H+ <=> 4alpha-Methylzymosterol + NADP+ (R07495, EC 1.1.1.270). Catalysed by 3-keto steroid reductase: AGABI2DRAFT_202140 (AGABI2DRAFT202140).
10) 4alpha-Methylzymosterol <=> 4alpha-Carboxy-5alpha-cholesta-8,24-dien-3beta-ol. 4alpha-Methylzymosterol + 6 Ferrocytochrome b5 + 3 Oxygen + 6 H+ <=> 4alpha-Carboxy-5alpha-cholesta-8,24-dien-3beta-ol + 6 Ferricytochrome b5 + 4 H2O (R12403, EC 1.14.18.9). Catalysed by methylsterol monooxygenase: AGABI2DRAFT_228680.
11) 4alpha-Carboxy-5alpha-cholesta-8,24-dien-3beta-ol <=> Zymosterone. 4alpha-Carboxy-5alpha-cholesta-8,24-dien-3beta-ol + NADP+ <=> Zymosterone + NADPH + H+ + CO2 (R12404, EC 1.1.1.170). Catalysed by sterol-4alpha-carboxylate 3-dehydrogenase (decarboxylating): AGABI2DRAFT_193828.
12) Zymosterone <=> Zymosterol. Zymosterone + NADPH + H+ <=> Zymosterol + NADP+ (R12405, EC 1.1.1.270). Catalysed by 3-keto steroid reductase: AGABI2DRAFT_202140.
13) Zymosterol <=> Fecosterol. S-Adenosyl-L-methionine + Zymosterol <=> S-Adenosyl-L-homocysteine + Fecosterol (R04427, EC 2.1.1.41). Catalysed by sterol 24-C-methyltransferase: AGABI2DRAFT_194260 (AGABI2DRAFT194260).
14) Fecosterol <=> Episterol (R07497). Catalysed by C-8 sterol isomerase: AGABI2DRAFT_135078 (AGABI2DRAFT135078).
15) Episterol <=> 5-Dehydroepisterol. Episterol + 2 Ferrocytochrome b5 + Oxygen + 2 H+ <=> 5-Dehydroepisterol + 2 Ferricytochrome b5 + 2 H2O (R07491, EC 1.14.19.20). Catalysed by Delta7-sterol 5-desaturase: AGABI2DRAFT_218236 (AGABI2DRAFT218236).
16) 5-Dehydroepisterol <=> Ergosta-5,7,22,24(28)-tetraen-3beta-ol. 5-Dehydroepisterol + NADPH + H+ + Oxygen <=> Ergosta-5,7,22,24(28)-tetraen-3beta-ol + NADP+ + 2 H2O (R07506, EC 1.14.19.41). Catalysed by sterol 22-desaturase: AGABI2DRAFT_189837 (AGABI2DRAFT189837).
17) Ergosta-5,7,22,24(28)-tetraen-3beta-ol <=> Ergosterol. Ergosterol + NADP+ <=> Ergosta-5,7,22,24(28)-tetraen-3beta-ol + NADPH + H+ (R05641, EC 1.3.1.71). Catalysed by Delta24(24(1))-sterol reductase: AGABI2DRAFT_193266 (AGABI2DRAFT193266).
18) Ergosterol => Vitamin D2. Ergosterol + hn <=> Vitamin D2 (R03677). Non-enzymatic.

Heme biosynthesis, animals and fungi, glycine => heme (module M00868, complete in this genome):
1) Glycine <=> 5-Aminolevulinate. Succinyl-CoA + Glycine <=> 5-Aminolevulinate + CoA + CO2 (R00830, EC 2.3.1.37). Catalysed by 5-aminolevulinate synthase: AGABI2DRAFT_219335 (AGABI2DRAFT219335).
2) 5-Aminolevulinate <=> Porphobilinogen. 2 5-Aminolevulinate <=> Porphobilinogen + 2 H2O (R00036, EC 4.2.1.24). Catalysed by porphobilinogen synthase: AGABI2DRAFT_192728 (AGABI2DRAFT192728).
3) Porphobilinogen <=> Hydroxymethylbilane. 4 Porphobilinogen + H2O <=> Hydroxymethylbilane + 4 Ammonia (R00084, EC 2.5.1.61). Catalysed by hydroxymethylbilane synthase: AGABI2DRAFT_189797 (AGABI2DRAFT189797).
4) Hydroxymethylbilane <=> Uroporphyrinogen III. Hydroxymethylbilane <=> Uroporphyrinogen III + H2O (R03165, EC 4.2.1.75). Catalysed by uroporphyrinogen-III synthase: AGABI2DRAFT_227053 (AGABI2DRAFT227053).
5) Uroporphyrinogen III <=> Coproporphyrinogen III. Uroporphyrinogen III <=> Coproporphyrinogen III + 4 CO2 (R03197, EC 4.1.1.37). Catalysed by uroporphyrinogen decarboxylase: AGABI2DRAFT_67655 (AGABI2DRAFT67655).
6) Coproporphyrinogen III <=> Protoporphyrinogen IX. Coproporphyrinogen III + Oxygen <=> Protoporphyrinogen IX + 2 CO2 + 2 H2O (R03220, EC 1.3.3.3). Catalysed by coproporphyrinogen III oxidase: AGABI2DRAFT_193243 (AGABI2DRAFT193243).
7) Protoporphyrinogen IX <=> Protoporphyrin. Protoporphyrinogen IX + 3 Oxygen <=> Protoporphyrin + 3 Hydrogen peroxide (R03222, EC 1.3.3.4). Catalysed by protoporphyrinogen/coproporphyrinogen III oxidase: AGABI2DRAFT_208052 (AGABI2DRAFT208052).
8) Protoporphyrin <=> Heme. Protoporphyrin + Fe2+ <=> Heme + 2 H+ (R00310, EC 4.98.1.1). Catalysed by protoporphyrin/coproporphyrin ferrochelatase: AGABI2DRAFT_192632 (AGABI2DRAFT192632).

Shikimate pathway, phosphoenolpyruvate + erythrose-4P => chorismate (module M00022, complete in this genome):
1) Phosphoenolpyruvate + D-Erythrose 4-phosphate <=> 2-Dehydro-3-deoxy-D-arabino-heptonate 7-phosphate. Phosphoenolpyruvate + D-Erythrose 4-phosphate + H2O <=> 2-Dehydro-3-deoxy-D-arabino-heptonate 7-phosphate + Orthophosphate (R01826, EC 2.5.1.54). Catalysed by 3-deoxy-7-phosphoheptulonate synthase: AGABI2DRAFT_138762 (AGABI2DRAFT138762), AGABI2DRAFT_184996 (AGABI2DRAFT184996), AGABI2DRAFT_193833 (AGABI2DRAFT193833).
2) 2-Dehydro-3-deoxy-D-arabino-heptonate 7-phosphate <=> 3-Dehydroquinate. 2-Dehydro-3-deoxy-D-arabino-heptonate 7-phosphate <=> 3-Dehydroquinate + Orthophosphate (R03083, EC 4.2.3.4). Catalysed by pentafunctional AROM polypeptide: AGABI2DRAFT_210736 (AGABI2DRAFT210736).
3) 3-Dehydroquinate <=> 3-Dehydroshikimate. 3-Dehydroquinate <=> 3-Dehydroshikimate + H2O (R03084, EC 4.2.1.10). Catalysed by pentafunctional AROM polypeptide: AGABI2DRAFT_210736.
4) 3-Dehydroshikimate <=> Shikimate. Shikimate + NADP+ <=> 3-Dehydroshikimate + NADPH + H+ (R02413, EC 1.1.1.25). Catalysed by pentafunctional AROM polypeptide: AGABI2DRAFT_210736.
5) Shikimate <=> Shikimate 3-phosphate. ATP + Shikimate <=> ADP + Shikimate 3-phosphate (R02412, EC 2.7.1.71). Catalysed by pentafunctional AROM polypeptide: AGABI2DRAFT_210736.
6) Shikimate 3-phosphate <=> 5-O-(1-Carboxyvinyl)-3-phosphoshikimate. Phosphoenolpyruvate + Shikimate 3-phosphate <=> Orthophosphate + 5-O-(1-Carboxyvinyl)-3-phosphoshikimate (R03460, EC 2.5.1.19). Catalysed by pentafunctional AROM polypeptide: AGABI2DRAFT_210736.
7) 5-O-(1-Carboxyvinyl)-3-phosphoshikimate <=> Chorismate. 5-O-(1-Carboxyvinyl)-3-phosphoshikimate <=> Chorismate + Orthophosphate (R01714, EC 4.2.3.5). Catalysed by chorismate synthase: AGABI2DRAFT_189785 (AGABI2DRAFT189785).

Tryptophan biosynthesis, chorismate => tryptophan (module M00023, complete in this genome):
1) Chorismate <=> Anthranilate. Chorismate + Ammonia <=> Anthranilate + Pyruvate + H2O (R00985, EC 4.1.3.27). Catalysed by anthranilate synthase component I: AGABI2DRAFT_200137 (AGABI2DRAFT200137); anthranilate synthase / indole-3-glycerol phosphate synthase / phosphoribosylanthranilate isomerase: AGABI2DRAFT_221113 (AGABI2DRAFT221113). Alternatively: Chorismate + L-Glutamine <=> Anthranilate + Pyruvate + L-Glutamate (R00986, EC 4.1.3.27). Catalysed by anthranilate synthase component I: AGABI2DRAFT_200137; anthranilate synthase / indole-3-glycerol phosphate synthase / phosphoribosylanthranilate isomerase: AGABI2DRAFT_221113.
2) Anthranilate <=> N-(5-Phospho-D-ribosyl)anthranilate. N-(5-Phospho-D-ribosyl)anthranilate + Diphosphate <=> Anthranilate + 5-Phospho-alpha-D-ribose 1-diphosphate (R01073, EC 2.4.2.18). Catalysed by anthranilate phosphoribosyltransferase: AGABI2DRAFT_212899 (AGABI2DRAFT212899).
3) N-(5-Phospho-D-ribosyl)anthranilate <=> 1-(2-Carboxyphenylamino)-1-deoxy-D-ribulose 5-phosphate (R03509, EC 5.3.1.24). Catalysed by anthranilate synthase / indole-3-glycerol phosphate synthase / phosphoribosylanthranilate isomerase: AGABI2DRAFT_221113.
4) 1-(2-Carboxyphenylamino)-1-deoxy-D-ribulose 5-phosphate <=> Indoleglycerol phosphate. 1-(2-Carboxyphenylamino)-1-deoxy-D-ribulose 5-phosphate <=> Indoleglycerol phosphate + CO2 + H2O (R03508, EC 4.1.1.48). Catalysed by anthranilate synthase / indole-3-glycerol phosphate synthase / phosphoribosylanthranilate isomerase: AGABI2DRAFT_221113.
5) Indoleglycerol phosphate <=> L-Tryptophan. L-Serine + Indoleglycerol phosphate <=> L-Tryptophan + D-Glyceraldehyde 3-phosphate + H2O (R02722, EC 4.2.1.20). Catalysed by tryptophan synthase: AGABI2DRAFT_183035 (AGABI2DRAFT183035).

Glyoxylate cycle (module M00012, complete in this genome):
1) Acetyl-CoA + Oxaloacetate <=> Citrate. Citrate + CoA <=> Acetyl-CoA + H2O + Oxaloacetate (R00351, EC 2.3.3.1, 2.3.3.5). Catalysed by citrate synthase: AGABI2DRAFT_116105 (AGABI2DRAFT116105), AGABI2DRAFT_190539 (AGABI2DRAFT190539), AGABI2DRAFT_191163 (AGABI2DRAFT191163).
2) Citrate <=> cis-Aconitate. Citrate <=> cis-Aconitate + H2O (R01325, EC 4.2.1.3). Catalysed by aconitate hydratase: AGABI2DRAFT_77333 (AGABI2DRAFT77333), AGABI2DRAFT_77363 (AGABI2DRAFT77363).
3) cis-Aconitate <=> Isocitrate. Isocitrate <=> cis-Aconitate + H2O (R01900, EC 4.2.1.3). Catalysed by aconitate hydratase: AGABI2DRAFT_77333, AGABI2DRAFT_77363.
4) Isocitrate <=> Glyoxylate. Isocitrate <=> Succinate + Glyoxylate (R00479, EC 4.1.3.1). Catalysed by isocitrate/methylisocitrate lyase: AGABI2DRAFT_189483 (AGABI2DRAFT189483), AGABI2DRAFT_193793 (AGABI2DRAFT193793).
5) Acetyl-CoA + Glyoxylate <=> (S)-Malate. (S)-Malate + CoA <=> Acetyl-CoA + H2O + Glyoxylate (R00472, EC 2.3.3.9). Catalysed by malate synthase: AGABI2DRAFT_188880 (AGABI2DRAFT188880).
6) (S)-Malate <=> Oxaloacetate. (S)-Malate + NAD+ <=> Oxaloacetate + NADH + H+ (R00342, EC 1.1.1.37). Catalysed by malate dehydrogenase: AGABI2DRAFT_187815 (AGABI2DRAFT187815), AGABI2DRAFT_192140 (AGABI2DRAFT192140).

Leucine biosynthesis, 2-oxoisovalerate => 2-oxoisocaproate (module M00432, complete in this genome):
1) 3-Methyl-2-oxobutanoic acid + Acetyl-CoA <=> alpha-Isopropylmalate. alpha-Isopropylmalate + CoA <=> Acetyl-CoA + 3-Methyl-2-oxobutanoic acid + H2O (R01213, EC 2.3.3.13). Catalysed by 2-isopropylmalate synthase: AGABI2DRAFT_115052 (AGABI2DRAFT115052).
2) alpha-Isopropylmalate <=> (2R,3S)-3-Isopropylmalate. alpha-Isopropylmalate <=> 2-Isopropylmaleate + H2O (R03968, EC 4.2.1.33). Catalysed by 3-isopropylmalate dehydratase: AGABI2DRAFT_191925 (AGABI2DRAFT191925). Then: (2R,3S)-3-Isopropylmalate <=> 2-Isopropylmaleate + H2O (R04001, EC 4.2.1.33). Catalysed by 3-isopropylmalate dehydratase: AGABI2DRAFT_191925.
3) (2R,3S)-3-Isopropylmalate => 4-Methyl-2-oxopentanoate. (2R,3S)-3-Isopropylmalate + NAD+ <=> (2S)-2-Isopropyl-3-oxosuccinate + NADH + H+ (R04426, EC 1.1.1.85). Catalysed by 3-isopropylmalate dehydrogenase: AGABI2DRAFT_195821 (AGABI2DRAFT195821). Then: 4-Methyl-2-oxopentanoate + CO2 <=> (2S)-2-Isopropyl-3-oxosuccinate (R01652). Non-enzymatic.

C10-C20 isoprenoid biosynthesis, non-plant eukaryotes (module M00367, complete in this genome):
1) Dimethylallyl diphosphate + Isopentenyl diphosphate <=> Geranyl diphosphate. Dimethylallyl diphosphate + Isopentenyl diphosphate <=> Diphosphate + Geranyl diphosphate (R01658, EC 2.5.1.1). Catalysed by farnesyl diphosphate synthase: AGABI2DRAFT_193864 (AGABI2DRAFT193864); geranylgeranyl diphosphate synthase, type III: AGABI2DRAFT_192934 (AGABI2DRAFT192934).
2) Geranyl diphosphate + Isopentenyl diphosphate <=> trans,trans-Farnesyl diphosphate. Geranyl diphosphate + Isopentenyl diphosphate <=> Diphosphate + trans,trans-Farnesyl diphosphate (R02003, EC 2.5.1.10). Catalysed by farnesyl diphosphate synthase: AGABI2DRAFT_193864; geranylgeranyl diphosphate synthase, type III: AGABI2DRAFT_192934.
3) trans,trans-Farnesyl diphosphate + Isopentenyl diphosphate <=> Geranylgeranyl diphosphate. trans,trans-Farnesyl diphosphate + Isopentenyl diphosphate <=> Diphosphate + Geranylgeranyl diphosphate (R02061, EC 2.5.1.29). Catalysed by geranylgeranyl diphosphate synthase, type III: AGABI2DRAFT_192934.

Valine/isoleucine biosynthesis, pyruvate => valine / 2-oxobutanoate => isoleucine (module M00019, partly present):
1) Pyruvate <=> (S)-2-Acetolactate. (S)-2-Acetolactate + CO2 <=> 2 Pyruvate (R00226, EC 2.2.1.6). Catalysed by acetolactate synthase I/II/III large subunit: AGABI2DRAFT_210833 (AGABI2DRAFT210833).
2) (S)-2-Acetolactate <=> 3-Hydroxy-3-methyl-2-oxobutanoic acid (R05071, EC 1.1.1.86). Catalysed by ketol-acid reductoisomerase: AGABI2DRAFT_65664 (AGABI2DRAFT65664).
3) 3-Hydroxy-3-methyl-2-oxobutanoic acid <=> (R)-2,3-Dihydroxy-3-methylbutanoate. (R)-2,3-Dihydroxy-3-methylbutanoate + NADP+ <=> 3-Hydroxy-3-methyl-2-oxobutanoic acid + NADPH + H+ (R04440, EC 1.1.1.86). Catalysed by ketol-acid reductoisomerase: AGABI2DRAFT_65664.
  Alternative to steps 2-3: (S)-2-Acetolactate => (R)-2,3-Dihydroxy-3-methylbutanoate. (R)-2,3-Dihydroxy-3-methylbutanoate + NADP+ <=> (S)-2-Acetolactate + NADPH + H+ (R04439, EC 1.1.1.86). Catalysed by ketol-acid reductoisomerase: AGABI2DRAFT_65664.
4) (R)-2,3-Dihydroxy-3-methylbutanoate <=> 3-Methyl-2-oxobutanoic acid. (R)-2,3-Dihydroxy-3-methylbutanoate <=> 3-Methyl-2-oxobutanoic acid + H2O (R04441, EC 4.2.1.9). Catalysed by dihydroxy-acid dehydratase: AGABI2DRAFT_178210 (AGABI2DRAFT178210), AGABI2DRAFT_193693 (AGABI2DRAFT193693).
5) 3-Methyl-2-oxobutanoic acid <=> L-Valine. L-Valine + 2-Oxoglutarate <=> 3-Methyl-2-oxobutanoic acid + L-Glutamate (R01214, EC 2.6.1.42). Catalysed by branched-chain amino acid aminotransferase: AGABI2DRAFT_190047 (AGABI2DRAFT190047), AGABI2DRAFT_195528 (AGABI2DRAFT195528).
6) New starting compound: 2-Oxobutanoate <=> (S)-2-Aceto-2-hydroxybutanoate. Pyruvate + 2-Oxobutanoate <=> (S)-2-Aceto-2-hydroxybutanoate + CO2 (R08648, EC 2.2.1.6). Catalysed by acetolactate synthase I/II/III large subunit: AGABI2DRAFT_210833.
7) (S)-2-Aceto-2-hydroxybutanoate <=> (R)-3-Hydroxy-3-methyl-2-oxopentanoate (R05069, EC 1.1.1.86). Catalysed by ketol-acid reductoisomerase: AGABI2DRAFT_65664.
8) (R)-3-Hydroxy-3-methyl-2-oxopentanoate <=> (R)-2,3-Dihydroxy-3-methylpentanoate. (R)-2,3-Dihydroxy-3-methylpentanoate + NADP+ <=> (R)-3-Hydroxy-3-methyl-2-oxopentanoate + NADPH + H+ (R05068, EC 1.1.1.86). Catalysed by ketol-acid reductoisomerase: AGABI2DRAFT_65664.
9) (R)-2,3-Dihydroxy-3-methylpentanoate <=> (S)-3-Methyl-2-oxopentanoic acid. (R)-2,3-Dihydroxy-3-methylpentanoate <=> (S)-3-Methyl-2-oxopentanoic acid + H2O (R05070, EC 4.2.1.9). Catalysed by dihydroxy-acid dehydratase: AGABI2DRAFT_178210, AGABI2DRAFT_193693.
10) (S)-3-Methyl-2-oxopentanoic acid <=> L-Isoleucine. L-Isoleucine + 2-Oxoglutarate <=> (S)-3-Methyl-2-oxopentanoic acid + L-Glutamate (R02199, EC 2.6.1.42). Catalysed by branched-chain amino acid aminotransferase: AGABI2DRAFT_190047, AGABI2DRAFT_195528.

Histidine biosynthesis, PRPP => histidine (module M00026, partly present):
1) 5-Phospho-alpha-D-ribose 1-diphosphate <=> 1-(5-Phospho-D-ribosyl)-ATP. 1-(5-Phospho-D-ribosyl)-ATP + Diphosphate <=> ATP + 5-Phospho-alpha-D-ribose 1-diphosphate (R01071, EC 2.4.2.17). Catalysed by ATP phosphoribosyltransferase: AGABI2DRAFT_193667 (AGABI2DRAFT193667).
2) 1-(5-Phospho-D-ribosyl)-ATP <=> Phosphoribosyl-AMP. 1-(5-Phospho-D-ribosyl)-ATP + H2O <=> Phosphoribosyl-AMP + Diphosphate (R04035, EC 3.6.1.31). Catalysed by phosphoribosyl-ATP pyrophosphohydrolase / phosphoribosyl-AMP cyclohydrolase / histidinol dehydrogenase: AGABI2DRAFT_184772 (AGABI2DRAFT184772).
3) Phosphoribosyl-AMP <=> 5-(5-Phospho-D-ribosylaminoformimino)-1-(5-phosphoribosyl)-imidazole-4-carboxamide. Phosphoribosyl-AMP + H2O <=> 5-(5-Phospho-D-ribosylaminoformimino)-1-(5-phosphoribosyl)-imidazole-4-carboxamide (R04037, EC 3.5.4.19). Catalysed by phosphoribosyl-ATP pyrophosphohydrolase / phosphoribosyl-AMP cyclohydrolase / histidinol dehydrogenase: AGABI2DRAFT_184772.
4) 5-(5-Phospho-D-ribosylaminoformimino)-1-(5-phosphoribosyl)-imidazole-4-carboxamide <=> N-(5'-Phospho-D-1'-ribulosylformimino)-5-amino-1-(5''-phospho-D-ribosyl)-4-imidazolecarboxamide (R04640, EC 5.3.1.16). Catalysed by phosphoribosylformimino-5-aminoimidazole carboxamide ribotide isomerase: AGABI2DRAFT_184595 (AGABI2DRAFT184595).
5) N-(5'-Phospho-D-1'-ribulosylformimino)-5-amino-1-(5''-phospho-D-ribosyl)-4-imidazolecarboxamide <=> D-erythro-1-(Imidazol-4-yl)glycerol 3-phosphate. N-(5'-Phospho-D-1'-ribulosylformimino)-5-amino-1-(5''-phospho-D-ribosyl)-4-imidazolecarboxamide + L-Glutamine <=> D-erythro-1-(Imidazol-4-yl)glycerol 3-phosphate + 1-(5'-Phosphoribosyl)-5-amino-4-imidazolecarboxamide + L-Glutamate (R04558, EC 4.3.2.10). Catalysed by imidazole glycerol-phosphate synthase: AGABI2DRAFT_215018 (AGABI2DRAFT215018).
6) D-erythro-1-(Imidazol-4-yl)glycerol 3-phosphate <=> 3-(Imidazol-4-yl)-2-oxopropyl phosphate. Reaction R03457. No gene is listed for this step.
7) 3-(Imidazol-4-yl)-2-oxopropyl phosphate <=> L-Histidinol phosphate. L-Histidinol phosphate + 2-Oxoglutarate <=> 3-(Imidazol-4-yl)-2-oxopropyl phosphate + L-Glutamate (R03243, EC 2.6.1.9). Catalysed by histidinol-phosphate aminotransferase: AGABI2DRAFT_225916 (AGABI2DRAFT225916).
8) L-Histidinol phosphate <=> L-Histidinol. Reaction R03013. No gene is listed for this step.
9) L-Histidinol <=> L-Histidinal. L-Histidinol + NAD+ <=> L-Histidinal + NADH + H+ (R03012, EC 1.1.1.23). Catalysed by phosphoribosyl-ATP pyrophosphohydrolase / phosphoribosyl-AMP cyclohydrolase / histidinol dehydrogenase: AGABI2DRAFT_184772.
10) L-Histidinal <=> L-Histidine. L-Histidinal + H2O + NAD+ <=> L-Histidine + NADH + H+ (R01163, EC 1.1.1.23). Catalysed by phosphoribosyl-ATP pyrophosphohydrolase / phosphoribosyl-AMP cyclohydrolase / histidinol dehydrogenase: AGABI2DRAFT_184772.

Photorespiration (module M00532, partly present):
1) D-Ribulose 1,5-bisphosphate <=> 2-Phosphoglycolate + 3-Phospho-D-glycerate. Reaction R03140. No gene is listed for this step.
2) 2-Phosphoglycolate <=> Glycolate. Reaction R01334. No gene is listed for this step.
3) Glycolate + Oxygen <=> Glyoxylate + Hydrogen peroxide. Reaction R00475. No gene is listed for this step.
4) Hydrogen peroxide <=> Oxygen. 2 Hydrogen peroxide <=> Oxygen + 2 H2O (R00009, EC 1.11.1.6). Catalysed by catalase: CAT1 (AGABI2DRAFT115586), CAT3 (AGABI2DRAFT200291), CAT2 (AGABI2DRAFT239410).
5) From the product of step 3: Glyoxylate + L-Glutamate <=> 2-Oxoglutarate + Glycine. Glycine + 2-Oxoglutarate <=> Glyoxylate + L-Glutamate (R00372, EC 2.6.1.44). Catalysed by alanine-glyoxylate transaminase / serine-glyoxylate transaminase / serine-pyruvate transaminase: AGABI2DRAFT_151665 (AGABI2DRAFT151665), AGABI2DRAFT_180088 (AGABI2DRAFT180088).
  Alternative to step 5: Glyoxylate => Glycine. L-Alanine + Glyoxylate <=> Pyruvate + Glycine (R00369, EC 2.6.1.44). Catalysed by alanine-glyoxylate transaminase / serine-glyoxylate transaminase / serine-pyruvate transaminase: AGABI2DRAFT_151665, AGABI2DRAFT_180088.
6) Glycine <=> L-Serine. 5,10-Methylenetetrahydrofolate + Glycine + H2O <=> Tetrahydrofolate + L-Serine (R00945, EC 2.1.2.1). Catalysed by glycine hydroxymethyltransferase: AGABI2DRAFT_116408 (AGABI2DRAFT116408), AGABI2DRAFT_138134 (AGABI2DRAFT138134).
7) L-Serine + Glyoxylate <=> Hydroxypyruvate + Glycine (R00588, EC 2.6.1.45). Catalysed by alanine-glyoxylate transaminase / serine-glyoxylate transaminase / serine-pyruvate transaminase: AGABI2DRAFT_151665, AGABI2DRAFT_180088.
8) Hydroxypyruvate <=> D-Glycerate. D-Glycerate + NAD+ <=> Hydroxypyruvate + NADH + H+ (R01388, EC 1.1.1.26, 1.1.1.81). Catalysed by glyoxylate reductase: AGABI2DRAFT_151018 (AGABI2DRAFT151018); glyoxylate/hydroxypyruvate reductase: AGABI2DRAFT_120752 (AGABI2DRAFT120752). Alternatively: D-Glycerate + NADP+ <=> Hydroxypyruvate + NADPH + H+ (R01392, EC 1.1.1.79, 1.1.1.81). Catalysed by glyoxylate/hydroxypyruvate reductase: AGABI2DRAFT_120752.
9) D-Glycerate <=> 3-Phospho-D-glycerate. ATP + D-Glycerate <=> ADP + 3-Phospho-D-glycerate (R01514, EC 2.7.1.31). Catalysed by D-glycerate 3-kinase: AGABI2DRAFT_185525 (AGABI2DRAFT185525).
10) From the product of step 7: Glycine <=> Ammonia. Glycine + Tetrahydrofolate + NAD+ <=> 5,10-Methylenetetrahydrofolate + Ammonia + CO2 + NADH + H+ (R01221, EC 1.4.1.27). Catalysed by glycine cleavage system P protein (glycine dehydrogenase): AGABI2DRAFT_213758 (AGABI2DRAFT213758); dihydrolipoyl dehydrogenase: AGABI2DRAFT_193748 (AGABI2DRAFT193748); glycine cleavage system T protein (aminomethyltransferase): AGABI2DRAFT_193044 (AGABI2DRAFT193044); glycine cleavage system H protein: AGABI2DRAFT_239523 (AGABI2DRAFT239523).

Riboflavin biosynthesis, plants and bacteria, GTP => riboflavin/FMN/FAD (module M00125, partly present):
1) GTP <=> 2,5-Diamino-6-(5-phospho-D-ribosylamino)pyrimidin-4(3H)-one. GTP + 4 H2O <=> Formate + 2,5-Diamino-6-(5-phospho-D-ribosylamino)pyrimidin-4(3H)-one + 2 Orthophosphate (R00425, EC 3.5.4.25). Catalysed by GTP cyclohydrolase II: AGABI2DRAFT_191759 (AGABI2DRAFT191759).
2) 2,5-Diamino-6-(5-phospho-D-ribosylamino)pyrimidin-4(3H)-one <=> 5-Amino-6-(5'-phosphoribosylamino)uracil. Reaction R03459. No gene is listed for this step.
3) 5-Amino-6-(5'-phosphoribosylamino)uracil <=> 5-Amino-6-(5'-phospho-D-ribitylamino)uracil. Reaction R03458. No gene is listed for this step.
4) 5-Amino-6-(5'-phospho-D-ribitylamino)uracil <=> 5-Amino-6-(1-D-ribitylamino)uracil. Reaction R07280. No gene is listed for this step.
5) New starting compound: D-Ribulose 5-phosphate <=> L-3,4-Dihydroxybutan-2-one 4-phosphate. D-Ribulose 5-phosphate <=> L-3,4-Dihydroxybutan-2-one 4-phosphate + Formate (R07281, EC 4.1.99.12). Catalysed by 3,4-dihydroxy 2-butanone 4-phosphate synthase: AGABI2DRAFT_143682 (AGABI2DRAFT143682).
6) 5-Amino-6-(1-D-ribitylamino)uracil + L-3,4-Dihydroxybutan-2-one 4-phosphate <=> 6,7-Dimethyl-8-(D-ribityl)lumazine. 5-Amino-6-(1-D-ribitylamino)uracil + L-3,4-Dihydroxybutan-2-one 4-phosphate <=> 6,7-Dimethyl-8-(D-ribityl)lumazine + 2 H2O + Orthophosphate (R04457, EC 2.5.1.78). Catalysed by 6,7-dimethyl-8-ribityllumazine synthase: AGABI2DRAFT_190326 (AGABI2DRAFT190326).
7) 6,7-Dimethyl-8-(D-ribityl)lumazine <=> Riboflavin. 2 6,7-Dimethyl-8-(D-ribityl)lumazine <=> Riboflavin + 5-Amino-6-(1-D-ribitylamino)uracil (R00066, EC 2.5.1.9). Catalysed by riboflavin synthase: AGABI2DRAFT_182135 (AGABI2DRAFT182135).
8) Riboflavin <=> FMN. ATP + Riboflavin <=> ADP + FMN (R00549, EC 2.7.1.26). Catalysed by riboflavin kinase: AGABI2DRAFT_202343 (AGABI2DRAFT202343).
9) FMN <=> FAD. ATP + FMN <=> Diphosphate + FAD (R00161, EC 2.7.7.2). Catalysed by FAD synthetase: AGABI2DRAFT_194855 (AGABI2DRAFT194855).

C5 isoprenoid biosynthesis, mevalonate pathway (module M00095, partly present):
1) Acetyl-CoA <=> Acetoacetyl-CoA. 2 Acetyl-CoA <=> CoA + Acetoacetyl-CoA (R00238, EC 2.3.1.16, 2.3.1.9). Catalysed by acetyl-CoA C-acetyltransferase: AGABI2DRAFT_191802 (AGABI2DRAFT191802); acetyl-CoA acyltransferase 1: AGABI2DRAFT_175902 (AGABI2DRAFT175902), AGABI2DRAFT_193507 (AGABI2DRAFT193507), AGABI2DRAFT_239518 (AGABI2DRAFT239518).
2) Acetoacetyl-CoA + Acetyl-CoA <=> (S)-3-Hydroxy-3-methylglutaryl-CoA. (S)-3-Hydroxy-3-methylglutaryl-CoA + CoA <=> Acetyl-CoA + H2O + Acetoacetyl-CoA (R01978, EC 2.3.3.10). Catalysed by hydroxymethylglutaryl-CoA synthase: AGABI2DRAFT_193269 (AGABI2DRAFT193269).
3) (S)-3-Hydroxy-3-methylglutaryl-CoA <=> (R)-Mevalonate. (R)-Mevalonate + CoA + 2 NADP+ <=> (S)-3-Hydroxy-3-methylglutaryl-CoA + 2 NADPH + 2 H+ (R02082, EC 1.1.1.34). Catalysed by hydroxymethylglutaryl-CoA reductase (NADPH): AGABI2DRAFT_208992 (AGABI2DRAFT208992).
4) (R)-Mevalonate <=> (R)-5-Phosphomevalonate. Reaction R02245. No gene is listed for this step.
5) (R)-5-Phosphomevalonate <=> (R)-5-Diphosphomevalonate. ATP + (R)-5-Phosphomevalonate <=> ADP + (R)-5-Diphosphomevalonate (R03245, EC 2.7.4.2). Catalysed by phosphomevalonate kinase: AGABI2DRAFT_69119 (AGABI2DRAFT69119).
6) (R)-5-Diphosphomevalonate <=> Isopentenyl diphosphate. ATP + (R)-5-Diphosphomevalonate <=> ADP + Orthophosphate + Isopentenyl diphosphate + CO2 (R01121, EC 4.1.1.33). Catalysed by diphosphomevalonate decarboxylase: AGABI2DRAFT_196085 (AGABI2DRAFT196085).
7) Isopentenyl diphosphate <=> Dimethylallyl diphosphate (R01123, EC 5.3.3.2). Catalysed by isopentenyl-diphosphate Delta-isomerase: AGABI2DRAFT_189600 (AGABI2DRAFT189600).

Threonine biosynthesis, aspartate => homoserine => threonine (module M00018, partly present):
1) L-Aspartate <=> 4-Phospho-L-aspartate. ATP + L-Aspartate <=> ADP + 4-Phospho-L-aspartate (R00480, EC 2.7.2.4). Catalysed by aspartate kinase: AGABI2DRAFT_208605 (AGABI2DRAFT208605).
2) 4-Phospho-L-aspartate <=> L-Aspartate 4-semialdehyde. L-Aspartate 4-semialdehyde + Orthophosphate + NADP+ <=> 4-Phospho-L-aspartate + NADPH + H+ (R02291, EC 1.2.1.11). Catalysed by aspartate-semialdehyde dehydrogenase: AGABI2DRAFT_122779 (AGABI2DRAFT122779).
3) L-Aspartate 4-semialdehyde <=> L-Homoserine. L-Homoserine + NAD+ <=> L-Aspartate 4-semialdehyde + NADH + H+ (R01773, EC 1.1.1.3). Catalysed by homoserine dehydrogenase: AGABI2DRAFT_194247 (AGABI2DRAFT194247). Alternatively: L-Homoserine + NADP+ <=> L-Aspartate 4-semialdehyde + NADPH + H+ (R01775, EC 1.1.1.3). Catalysed by homoserine dehydrogenase: AGABI2DRAFT_194247.
4) L-Homoserine <=> O-Phospho-L-homoserine. Reaction R01771. No gene is listed for this step.
5) O-Phospho-L-homoserine <=> L-Threonine. O-Phospho-L-homoserine + H2O <=> L-Threonine + Orthophosphate (R01466, EC 4.2.3.1). Catalysed by threonine synthase: AGABI2DRAFT_226720 (AGABI2DRAFT226720).

Ornithine-ammonia cycle (module M00978, partly present):
1) Ammonia <=> L-Glutamine. ATP + L-Glutamate + Ammonia <=> ADP + Orthophosphate + L-Glutamine (R00253, EC 6.3.1.2). Catalysed by glutamine synthetase: AGABI2DRAFT_135514 (AGABI2DRAFT135514), AGABI2DRAFT_190294 (AGABI2DRAFT190294).
2) L-Glutamine <=> Carbamoyl phosphate. 2 ATP + L-Glutamine + HCO3- + H2O <=> 2 ADP + Orthophosphate + L-Glutamate + Carbamoyl phosphate (R00575, EC 6.3.5.5). Catalysed by carbamoyl-phosphate synthase large subunit: AGABI2DRAFT_192773 (AGABI2DRAFT192773); carbamoyl-phosphate synthase small subunit: AGABI2DRAFT_70203 (AGABI2DRAFT70203); carbamoyl-phosphate synthase / aspartate carbamoyltransferase: AGABI2DRAFT_188488 (AGABI2DRAFT188488).
3) Carbamoyl phosphate <=> L-Citrulline. Carbamoyl phosphate + L-Ornithine <=> Orthophosphate + L-Citrulline (R01398, EC 2.1.3.3). Catalysed by ornithine carbamoyltransferase: AGABI2DRAFT_195978 (AGABI2DRAFT195978).
4) L-Citrulline <=> N-(L-Arginino)succinate. ATP + L-Citrulline + L-Aspartate <=> AMP + Diphosphate + N-(L-Arginino)succinate (R01954, EC 6.3.4.5). Catalysed by argininosuccinate synthase: AGABI2DRAFT_118981 (AGABI2DRAFT118981).
5) N-(L-Arginino)succinate <=> L-Arginine. N-(L-Arginino)succinate <=> Fumarate + L-Arginine (R01086, EC 4.3.2.1). Catalysed by argininosuccinate lyase: AGABI2DRAFT_190575 (AGABI2DRAFT190575).
6) L-Arginine <=> CO2 + Ammonia. Reaction R13308. No gene is listed for this step.

Pantothenate biosynthesis, valine/L-aspartate => pantothenate (module M00119, partly present):
1) L-Valine <=> 3-Methyl-2-oxobutanoic acid. Reaction R01214 (AGABI2DRAFT_190047, AGABI2DRAFT_195528), as in step 5 of module M00019.
2) 3-Methyl-2-oxobutanoic acid <=> 2-Dehydropantoate. 5,10-Methylenetetrahydrofolate + 3-Methyl-2-oxobutanoic acid + H2O <=> Tetrahydrofolate + 2-Dehydropantoate (R01226, EC 2.1.2.11). Catalysed by 3-methyl-2-oxobutanoate hydroxymethyltransferase: AGABI2DRAFT_67765 (AGABI2DRAFT67765).
3) 2-Dehydropantoate <=> (R)-Pantoate. (R)-Pantoate + NADP+ <=> 2-Dehydropantoate + NADPH + H+ (R02472, EC 1.1.1.169). Catalysed by 2-dehydropantoate 2-reductase: AGABI2DRAFT_196867 (AGABI2DRAFT196867).
4) New starting compound: L-Aspartate <=> beta-Alanine. L-Aspartate <=> beta-Alanine + CO2 (R00489, EC 4.1.1.15). Catalysed by glutamate decarboxylase: AGABI2DRAFT_183499 (AGABI2DRAFT183499), AGABI2DRAFT_194531 (AGABI2DRAFT194531).
5) (R)-Pantoate + beta-Alanine <=> Pantothenate. Reaction R02473. No gene is listed for this step.

Phenylalanine biosynthesis, chorismate => phenylpyruvate => phenylalanine (module M00024, partly present):
1) Chorismate <=> Prephenate (R01715, EC 5.4.99.5). Catalysed by chorismate mutase: AGABI2DRAFT_193694 (AGABI2DRAFT193694).
2) Prephenate <=> Phenylpyruvate. Reaction R01373. No gene is listed for this step.
3) Phenylpyruvate <=> L-Phenylalanine. L-Phenylalanine + 2-Oxoglutarate <=> Phenylpyruvate + L-Glutamate (R00694, EC 2.6.1.1, 2.6.1.5, 2.6.1.57, 2.6.1.9). Catalysed by histidinol-phosphate aminotransferase: AGABI2DRAFT_225916; aromatic amino acid aminotransferase I / 2-aminoadipate transaminase: AGABI2DRAFT_191838 (AGABI2DRAFT191838); aspartate aminotransferase, cytoplasmic: AGABI2DRAFT_190572 (AGABI2DRAFT190572); aspartate aminotransferase, mitochondrial: AGABI2DRAFT_189667 (AGABI2DRAFT189667).

Further reactions:
  Cycloartenol <=> 24-Methylidenecycloartanol. Cycloartenol + S-Adenosyl-L-methionine <=> 24-Methylidenecycloartanol + S-Adenosyl-L-homocysteine (R07481, EC 2.1.1.41). Catalysed by sterol 24-C-methyltransferase: AGABI2DRAFT_194260.
  Obtusifoliol <=> 4alpha-Methyl-5alpha-ergosta-8,14,24(28)-trien-3beta-ol. Obtusifoliol + 3 [Reduced NADPH---hemoprotein reductase] + 3 Oxygen <=> 4alpha-Methyl-5alpha-ergosta-8,14,24(28)-trien-3beta-ol + Formate + 3 [Oxidized NADPH---hemoprotein reductase] + 4 H2O (R05731, EC 1.14.14.154). Catalysed by sterol 14alpha-demethylase: AGABI2DRAFT_191124.
  4alpha-Methyl-5alpha-ergosta-8,14,24(28)-trien-3beta-ol <=> 4alpha-Methylfecosterol. 4alpha-Methyl-5alpha-ergosta-8,14,24(28)-trien-3beta-ol + NADPH + H+ <=> 4alpha-Methylfecosterol + NADP+ (R07483, EC 1.3.1.70). Catalysed by Delta14-sterol reductase: AGABI2DRAFT_191223.
  Delta7-Avenasterol <=> 5-Dehydroavenasterol. Delta7-Avenasterol + 2 Ferrocytochrome b5 + Oxygen + 2 H+ <=> 5-Dehydroavenasterol + 2 Ferricytochrome b5 + 2 H2O (R07486, EC 1.14.19.20). Catalysed by Delta7-sterol 5-desaturase: AGABI2DRAFT_218236.
